One subsystem of SRR9222088.asm1 (Gibbons-Lab/2021_microbiome_course_data), a genome-scale metabolic model of an organism or community that the file does not name: 14 reactions and 10 genes.
The model file names no subsystems; reactions are grouped by the subsystem or pathway that their identifiers have in BiGG, VMH, KEGG or MetaCyc, so a group may be only a fragment of its pathway.

- Folate + NADPH + H+ -> 7,8-Dihydrofolate + NADP+ in the cytosol. Folate reductase (EC 1.5.1.3), encoded by k141_210_9.
- 5-Formiminotetrahydrofolate + 2 H+ -> 5,10-Methenyltetrahydrofolate + Ammonium in the cytosol. Formimidoyltransferase cyclodeaminase reversible (EC 4.3.1.4), encoded by k141_121_5.
- H2O + 5,10-Methenyltetrahydrofolate <-> 10-Formyltetrahydrofolate + H+ in the cytosol. Methenyltetrahydrofolate cyclohydrolase (EC 1.5.1.15, 3.5.4.9), encoded by k141_323_15 or k141_9_13.
- 10-Formyltetrahydrofolate + H2O -> Formate + H+ + 5,6,7,8-Tetrahydrofolate in the cytosol. Formyltetrahydrofolate deformylase (EC 3.5.1.10), encoded by k141_47_7.
- ATP + Formate + 5,6,7,8-Tetrahydrofolate -> 10-Formyltetrahydrofolate + ADP + Phosphate in the cytosol. Formate-tetrahydrofolate ligase (EC 6.3.4.3), encoded by k141_323_15 or k141_9_13.
- Glycine + NAD+ + 5,6,7,8-Tetrahydrofolate -> CO2 + 5,10-Methylenetetrahydrofolate + NADH + Ammonium in the cytosol. Glycine Cleavage System (EC 1.4.4.2, 1.8.1.4, 2.1.2.10), encoded by k141_258_152.
- 5,10-Methylenetetrahydrofolate + NADP+ <-> 5,10-Methenyltetrahydrofolate + NADPH in the cytosol. Methylenetetrahydrofolate dehydrogenase (NADP) (EC 1.5.1.5), encoded by k141_323_15 or k141_9_13.
- H2O + 5,10-Methenyltetrahydrofolate -> 10-Formyltetrahydrofolate + H+ in the cytosol. Methenyltetrahydrofolate cyclohydrolase (EC 1.5.1.15, 3.5.4.9), encoded by k141_323_15.
- H2O + 5,10-Methenyltetrahydrofolate -> 5-Formyltetrahydrofolate + H+ in the cytosol. Tetrahydrofolate aminomethyltransferase (EC 2.1.2.10), encoded by k141_133_24.
- 5-Formyltetrahydrofolate + ATP -> ADP + 5,10-Methenyltetrahydrofolate + Phosphate in the cytosol. 5 formethyltetrahydrofolate cyclo ligase (EC 6.3.3.2), encoded by k141_0_17.
- 5-Formyltetrahydrofolate + L-Glutamate -> N-Formyl-L-glutamate + 5,6,7,8-Tetrahydrofolate in the cytosol. 5-Formyltetrahydrofolate (EC 2.1.2.5), encoded by k141_121_5.
- 5,10-Methylenetetrahydrofolate + NAD+ -> 5,10-Methenyltetrahydrofolate + NADH in the cytosol. Methylenetetrahydrofolate dehydrogenase  NAD (EC 1.5.1.15), encoded by k141_323_15.
- 2 Amino 4 hydroxy 6 hydroxymethyl 7 8 dihydropteridine + ATP -> 2 Amino 4 hydroxy 6 hydroxymethyl 7 8 dihydropteridine diphosphate + AMP + H+ in the cytosol. 2-amino-4-hydroxy-6-hydroxymethyldihydropteridine diphosphokinase, encoded by k141_44_31 or k141_78_7.
- 2 Amino 4 hydroxy 6 hydroxymethyl 7 8 dihydropteridine diphosphate + 4-Aminobenzoate -> Dihydropteroate + Diphosphate in the cytosol. Dihydropteroate synthase (EC 2.5.1.15), encoded by k141_78_7.

Genes: k141_78_7, k141_210_9, k141_121_5, k141_0_17, k141_47_7, k141_323_15, k141_9_13, k141_258_152, k141_44_31, k141_133_24

Subsystem: Folate Metabolism